One subsystem of Enterobacter-Hormaechei (paromita98/RECONSTRUCTION-OF-GENOME-SCALE-METABOLIC-MODEL), a genome-scale metabolic model of Enterobacter hormaechei: 4 reactions and 5 genes.

reaction | equation | compartment | EC | gene rule | PMID
L-arogenate hydro-lyase (decarboxylating; L-phenylalanine-forming) | H+ + Pretyrosine → H2O + CO2 + L-Phenylalanine | cytosol | 4.2.1.51 | NZ_CP035385_1_3543899_3545029 | -
Chorismate pyruvatemutase | Chorismate → Prephenate | cytosol | 5.4.99.5 | NZ_CP035385_1_3543881_3545035 or NZ_CP035385_1_3549852_3548734 | -
prephenate hydro-lyase (decarboxylating; phenylpyruvate-forming) | H+ + Prephenate → H2O + CO2 + Phenylpyruvate | cytosol | 4.2.1.51 | NZ_CP035385_1_3543899_3545029 | -
L-arogenate:2-oxoglutarate aminotransferase | Oxaloacetate + Pretyrosine ⇌ L-Aspartate + Prephenate | cytosol | 2.6.1.57 | NZ_CP035385_1_1581564_1580377 or NZ_CP035385_1_326841_328031 | -

Genes: NZ_CP035385_1_3543899_3545029, NZ_CP035385_1_3543881_3545035, NZ_CP035385_1_3549852_3548734, NZ_CP035385_1_1581564_1580377, NZ_CP035385_1_326841_328031

Subsystem: L-phenylalanine biosynthesis II